Fatty acid metabolism - Haemophilus ducreyi
KEGG pathway hdu01212
Organism: Haemophilus ducreyi (Prokaryotes > Bacteria > other Gammaproteobacteria > Haemophilus)
Derived from the reference map by orthology, which does not show that the pathway is active here.
Class: Pathway map

[Fatty acid biosynthesis, elongation (module M00083, complete in this genome)]
1. Acetyl-[acyl-carrier protein] + Malonyl-[acyl-carrier protein] => Acetoacetyl-[acp]. Acetyl-[acyl-carrier protein] + Malonyl-[acyl-carrier protein] <=> Acetoacetyl-[acp] + CO2 + Acyl-carrier protein (R04355, EC 2.3.1.41). Catalysed by 3-oxoacyl-[acyl-carrier-protein] synthase I: fabB (HD_0612).
2. Acetoacetyl-[acp] => (3R)-3-Hydroxybutanoyl-[acyl-carrier protein]. (3R)-3-Hydroxybutanoyl-[acyl-carrier protein] + NADP+ <=> Acetoacetyl-[acp] + NADPH + H+ (R04533, EC 1.1.1.100). Catalysed by 3-oxoacyl-[acyl-carrier protein] reductase: fabG (HD_0708).
3. (3R)-3-Hydroxybutanoyl-[acyl-carrier protein] => But-2-enoyl-[acyl-carrier protein]. (3R)-3-Hydroxybutanoyl-[acyl-carrier protein] <=> But-2-enoyl-[acyl-carrier protein] + H2O (R04428, EC 4.2.1.59). Catalysed by 3-hydroxyacyl-[acyl-carrier protein] dehydratase / trans-2-decenoyl-[acyl-carrier protein] isomerase: fabA (HD_0181); 3-hydroxyacyl-[acyl-carrier-protein] dehydratase: fabZ (HD_1188).
4. But-2-enoyl-[acyl-carrier protein] => Butyryl-[acp]. Butyryl-[acp] + NAD+ <=> But-2-enoyl-[acyl-carrier protein] + NADH + H+ (R04429, EC 1.3.1.9). Catalysed by enoyl-[acyl-carrier protein] reductase I: fabI (HD_1266). Alternatively: Butyryl-[acp] + NADP+ <=> But-2-enoyl-[acyl-carrier protein] + NADPH + H+ (R04430, EC 1.3.1.10). Catalysed by enoyl-[acyl-carrier protein] reductase I: fabI.
5. Butyryl-[acp] + Malonyl-[acyl-carrier protein] => 3-Oxohexanoyl-[acp]. Butyryl-[acp] + Malonyl-[acyl-carrier protein] <=> 3-Oxohexanoyl-[acp] + CO2 + Acyl-carrier protein (R04952, EC 2.3.1.41). Catalysed by 3-oxoacyl-[acyl-carrier-protein] synthase I: fabB.
6. 3-Oxohexanoyl-[acp] => (3R)-3-Hydroxyhexanoyl-[acyl-carrier protein]. (3R)-3-Hydroxyhexanoyl-[acyl-carrier protein] + NADP+ <=> 3-Oxohexanoyl-[acp] + NADPH + H+ (R04953, EC 1.1.1.100). Catalysed by 3-oxoacyl-[acyl-carrier protein] reductase: fabG.
7. (3R)-3-Hydroxyhexanoyl-[acyl-carrier protein] => trans-Hex-2-enoyl-[acp]. (3R)-3-Hydroxyhexanoyl-[acyl-carrier protein] <=> trans-Hex-2-enoyl-[acp] + H2O (R04954, EC 4.2.1.59). Catalysed by 3-hydroxyacyl-[acyl-carrier protein] dehydratase / trans-2-decenoyl-[acyl-carrier protein] isomerase: fabA; 3-hydroxyacyl-[acyl-carrier-protein] dehydratase: fabZ.
8. trans-Hex-2-enoyl-[acp] => Hexanoyl-[acp]. Hexanoyl-[acp] + NAD+ <=> trans-Hex-2-enoyl-[acp] + NADH + H+ (R04955, EC 1.3.1.9). Catalysed by enoyl-[acyl-carrier protein] reductase I: fabI. Alternatively: Hexanoyl-[acp] + NADP+ <=> trans-Hex-2-enoyl-[acp] + NADPH + H+ (R04956, EC 1.3.1.10). Catalysed by enoyl-[acyl-carrier protein] reductase I: fabI.
9. Hexanoyl-[acp] + Malonyl-[acyl-carrier protein] => 3-Oxooctanoyl-[acp]. Hexanoyl-[acp] + Malonyl-[acyl-carrier protein] <=> 3-Oxooctanoyl-[acp] + CO2 + Acyl-carrier protein (R04957, EC 2.3.1.41). Catalysed by 3-oxoacyl-[acyl-carrier-protein] synthase I: fabB.
10. 3-Oxooctanoyl-[acp] => (3R)-3-Hydroxyoctanoyl-[acyl-carrier protein]. (3R)-3-Hydroxyoctanoyl-[acyl-carrier protein] + NADP+ <=> 3-Oxooctanoyl-[acp] + NADPH + H+ (R04536, EC 1.1.1.100). Catalysed by 3-oxoacyl-[acyl-carrier protein] reductase: fabG.
11. (3R)-3-Hydroxyoctanoyl-[acyl-carrier protein] => trans-Oct-2-enoyl-[acp]. (3R)-3-Hydroxyoctanoyl-[acyl-carrier protein] <=> trans-Oct-2-enoyl-[acp] + H2O (R04537, EC 4.2.1.59). Catalysed by 3-hydroxyacyl-[acyl-carrier protein] dehydratase / trans-2-decenoyl-[acyl-carrier protein] isomerase: fabA; 3-hydroxyacyl-[acyl-carrier-protein] dehydratase: fabZ.
12. trans-Oct-2-enoyl-[acp] => Octanoyl-[acp]. Octanoyl-[acp] + NAD+ <=> trans-Oct-2-enoyl-[acp] + NADH + H+ (R04958, EC 1.3.1.9). Catalysed by enoyl-[acyl-carrier protein] reductase I: fabI. Alternatively: Octanoyl-[acp] + NADP+ <=> trans-Oct-2-enoyl-[acp] + NADPH + H+ (R04959, EC 1.3.1.10). Catalysed by enoyl-[acyl-carrier protein] reductase I: fabI.
13. Octanoyl-[acp] + Malonyl-[acyl-carrier protein] => 3-Oxodecanoyl-[acp]. Octanoyl-[acp] + Malonyl-[acyl-carrier protein] <=> 3-Oxodecanoyl-[acp] + CO2 + Acyl-carrier protein (R04960, EC 2.3.1.41). Catalysed by 3-oxoacyl-[acyl-carrier-protein] synthase I: fabB.
14. 3-Oxodecanoyl-[acp] => (3R)-3-Hydroxydecanoyl-[acyl-carrier protein]. (3R)-3-Hydroxydecanoyl-[acyl-carrier protein] + NADP+ <=> 3-Oxodecanoyl-[acp] + NADPH (R04534, EC 1.1.1.100). Catalysed by 3-oxoacyl-[acyl-carrier protein] reductase: fabG.
15. (3R)-3-Hydroxydecanoyl-[acyl-carrier protein] => trans-Dec-2-enoyl-[acp]. (3R)-3-Hydroxydecanoyl-[acyl-carrier protein] <=> trans-Dec-2-enoyl-[acp] + H2O (R04535, EC 4.2.1.59). Catalysed by 3-hydroxyacyl-[acyl-carrier protein] dehydratase / trans-2-decenoyl-[acyl-carrier protein] isomerase: fabA; 3-hydroxyacyl-[acyl-carrier-protein] dehydratase: fabZ.
16. trans-Dec-2-enoyl-[acp] => Decanoyl-[acp]. Decanoyl-[acp] + NAD+ <=> trans-Dec-2-enoyl-[acp] + NADH + H+ (R04961, EC 1.3.1.9). Catalysed by enoyl-[acyl-carrier protein] reductase I: fabI. Alternatively: Decanoyl-[acp] + NADP+ <=> trans-Dec-2-enoyl-[acp] + NADPH + H+ (R04962, EC 1.3.1.10). Catalysed by enoyl-[acyl-carrier protein] reductase I: fabI.
17. Decanoyl-[acp] + Malonyl-[acyl-carrier protein] => 3-Oxododecanoyl-[acp]. Decanoyl-[acp] + Malonyl-[acyl-carrier protein] <=> 3-Oxododecanoyl-[acp] + CO2 + Acyl-carrier protein (R04963, EC 2.3.1.41). Catalysed by 3-oxoacyl-[acyl-carrier-protein] synthase I: fabB.
18. 3-Oxododecanoyl-[acp] => (3R)-3-Hydroxydodecanoyl-[acyl-carrier protein]. (3R)-3-Hydroxydodecanoyl-[acyl-carrier protein] + NADP+ <=> 3-Oxododecanoyl-[acp] + NADPH + H+ (R04964, EC 1.1.1.100). Catalysed by 3-oxoacyl-[acyl-carrier protein] reductase: fabG.
19. (3R)-3-Hydroxydodecanoyl-[acyl-carrier protein] => trans-Dodec-2-enoyl-[acp]. (3R)-3-Hydroxydodecanoyl-[acyl-carrier protein] <=> trans-Dodec-2-enoyl-[acp] + H2O (R04965, EC 4.2.1.59). Catalysed by 3-hydroxyacyl-[acyl-carrier protein] dehydratase / trans-2-decenoyl-[acyl-carrier protein] isomerase: fabA; 3-hydroxyacyl-[acyl-carrier-protein] dehydratase: fabZ.
20. trans-Dodec-2-enoyl-[acp] => Dodecanoyl-[acyl-carrier protein]. Dodecanoyl-[acyl-carrier protein] + NAD+ <=> trans-Dodec-2-enoyl-[acp] + NADH + H+ (R04724, EC 1.3.1.9). Catalysed by enoyl-[acyl-carrier protein] reductase I: fabI. Alternatively: Dodecanoyl-[acyl-carrier protein] + NADP+ <=> trans-Dodec-2-enoyl-[acp] + NADPH + H+ (R04725, EC 1.3.1.10). Catalysed by enoyl-[acyl-carrier protein] reductase I: fabI.
21. Dodecanoyl-[acyl-carrier protein] + Malonyl-[acyl-carrier protein] => 3-Oxotetradecanoyl-[acp]. Dodecanoyl-[acyl-carrier protein] + Malonyl-[acyl-carrier protein] <=> 3-Oxotetradecanoyl-[acp] + CO2 + Acyl-carrier protein (R04726, EC 2.3.1.41). Catalysed by 3-oxoacyl-[acyl-carrier-protein] synthase I: fabB.
22. 3-Oxotetradecanoyl-[acp] => (3R)-3-Hydroxytetradecanoyl-[acyl-carrier protein]. (3R)-3-Hydroxytetradecanoyl-[acyl-carrier protein] + NADP+ <=> 3-Oxotetradecanoyl-[acp] + NADPH + H+ (R04566, EC 1.1.1.100). Catalysed by 3-oxoacyl-[acyl-carrier protein] reductase: fabG.
23. (3R)-3-Hydroxytetradecanoyl-[acyl-carrier protein] => trans-Tetradec-2-enoyl-[acp]. (3R)-3-Hydroxytetradecanoyl-[acyl-carrier protein] <=> trans-Tetradec-2-enoyl-[acp] + H2O (R04568, EC 4.2.1.59). Catalysed by 3-hydroxyacyl-[acyl-carrier protein] dehydratase / trans-2-decenoyl-[acyl-carrier protein] isomerase: fabA; 3-hydroxyacyl-[acyl-carrier-protein] dehydratase: fabZ.
24. trans-Tetradec-2-enoyl-[acp] => Tetradecanoyl-[acp]. Tetradecanoyl-[acp] + NAD+ <=> trans-Tetradec-2-enoyl-[acp] + NADH + H+ (R04966, EC 1.3.1.9). Catalysed by enoyl-[acyl-carrier protein] reductase I: fabI. Alternatively: Tetradecanoyl-[acp] + NADP+ <=> trans-Tetradec-2-enoyl-[acp] + NADPH + H+ (R04967, EC 1.3.1.10). Catalysed by enoyl-[acyl-carrier protein] reductase I: fabI.
25. Tetradecanoyl-[acp] + Malonyl-[acyl-carrier protein] => 3-Oxohexadecanoyl-[acp]. Tetradecanoyl-[acp] + Malonyl-[acyl-carrier protein] <=> 3-Oxohexadecanoyl-[acp] + CO2 + Acyl-carrier protein (R04968, EC 2.3.1.41). Catalysed by 3-oxoacyl-[acyl-carrier-protein] synthase I: fabB.
26. 3-Oxohexadecanoyl-[acp] => (3R)-3-Hydroxypalmitoyl-[acyl-carrier protein]. (3R)-3-Hydroxypalmitoyl-[acyl-carrier protein] + NADP+ <=> 3-Oxohexadecanoyl-[acp] + NADPH + H+ (R04543, EC 1.1.1.100). Catalysed by 3-oxoacyl-[acyl-carrier protein] reductase: fabG.
27. (3R)-3-Hydroxypalmitoyl-[acyl-carrier protein] => trans-Hexadec-2-enoyl-[acp]. (3R)-3-Hydroxypalmitoyl-[acyl-carrier protein] <=> trans-Hexadec-2-enoyl-[acp] + H2O (R04544, EC 4.2.1.59). Catalysed by 3-hydroxyacyl-[acyl-carrier protein] dehydratase / trans-2-decenoyl-[acyl-carrier protein] isomerase: fabA; 3-hydroxyacyl-[acyl-carrier-protein] dehydratase: fabZ.
28. trans-Hexadec-2-enoyl-[acp] => Hexadecanoyl-[acp]. Hexadecanoyl-[acp] + NAD+ <=> trans-Hexadec-2-enoyl-[acp] + NADH + H+ (R04969, EC 1.3.1.9). Catalysed by enoyl-[acyl-carrier protein] reductase I: fabI. Alternatively: Hexadecanoyl-[acp] + NADP+ <=> trans-Hexadec-2-enoyl-[acp] + NADPH + H+ (R04970, EC 1.3.1.10). Catalysed by enoyl-[acyl-carrier protein] reductase I: fabI.

[Fatty acid biosynthesis, initiation (module M00082, complete in this genome)]
1. Acetyl-CoA => Malonyl-CoA. ATP + Acetyl-CoA + HCO3- <=> ADP + Orthophosphate + Malonyl-CoA (R00742, EC 6.4.1.2). Catalysed by acetyl-CoA carboxylase, biotin carboxylase subunit: accC (HD_0635); acetyl-CoA carboxylase carboxyl transferase subunit alpha: accA (HD_0051); acetyl-CoA carboxylase carboxyl transferase subunit beta: accD (HD_1466); acetyl-CoA carboxylase biotin carboxyl carrier protein: accB (HD_0634).
2. Malonyl-CoA => Malonyl-[acyl-carrier protein]. Malonyl-CoA + Acyl-carrier protein <=> CoA + Malonyl-[acyl-carrier protein] (R01626, EC 2.3.1.39). Catalysed by [acyl-carrier-protein] S-malonyltransferase: fabD (HD_0707).
3. From the substrate of step 1: Acetyl-CoA => Acetyl-[acyl-carrier protein]. Reaction R01624. No gene is listed for this step.
4. Acetyl-[acyl-carrier protein] + Malonyl-[acyl-carrier protein] => Acetoacetyl-[acp]. Reaction R04355 (fabB), as in step 1 of module M00083.
- Alternative to steps 3-4: Acetyl-CoA + Malonyl-[acyl-carrier protein] => Acetoacetyl-[acp]. Acetyl-CoA + Malonyl-[acyl-carrier protein] <=> Acetoacetyl-[acp] + CoA + CO2 (R10707, EC 2.3.1.180). Catalysed by 3-oxoacyl-[acyl-carrier-protein] synthase III: fabH (HD_0774).

[Further reactions]
- Hexadecanoyl-[acp] => 3-Oxostearoyl-[acp]. Hexadecanoyl-[acp] + Malonyl-[acyl-carrier protein] <=> 3-Oxostearoyl-[acp] + Acyl-carrier protein + CO2 (R07762, EC 2.3.1.41). Catalysed by 3-oxoacyl-[acyl-carrier-protein] synthase I: fabB.
- 3-Oxostearoyl-[acp] => (3R)-3-Hydroxyoctadecanoyl-[acyl-carrier protein]. 3-Oxostearoyl-[acp] + NADPH + H+ <=> (3R)-3-Hydroxyoctadecanoyl-[acyl-carrier protein] + NADP+ (R07763, EC 1.1.1.100). Catalysed by 3-oxoacyl-[acyl-carrier protein] reductase: fabG.
- (3R)-3-Hydroxyoctadecanoyl-[acyl-carrier protein] => (2E)-Octadecenoyl-[acp]. (3R)-3-Hydroxyoctadecanoyl-[acyl-carrier protein] <=> (2E)-Octadecenoyl-[acp] + H2O (R07764, EC 2.3.1.-, 4.2.1.-). Catalysed by 3-hydroxyacyl-[acyl-carrier-protein] dehydratase: fabZ.
- (2E)-Octadecenoyl-[acp] => Octadecanoyl-[acyl-carrier protein]. (2E)-Octadecenoyl-[acp] + NADH + H+ <=> Octadecanoyl-[acyl-carrier protein] + NAD+ (R07765, EC 1.3.1.9). Catalysed by enoyl-[acyl-carrier protein] reductase I: fabI.

[Modules complete in this genome]
- Fatty acid biosynthesis, initiation (M00082)
- Fatty acid biosynthesis, elongation (M00083)
